140.36 (emmamglass/PATHGENN): Terpenoid backbone biosynthesis
Organism: Borrelia hermsii
9 reactions and 8 genes.
The model file names no subsystems; reactions are grouped by the subsystem or pathway that their identifiers have in BiGG, VMH, KEGG or MetaCyc, so a group may be only a fragment of its pathway.
Gene identifiers with a prefix, such as bhr:BH0687, appear to be sequence matches in KEGG and can belong to other species.

reaction | equation | compartment | EC | gene rule | PMID
rxn20592_c: Atp:(R)-5-Phosphomevalonate Phosphotransferase | 5-phosphomevalonate + ATP + H+ ⇌ 5-diphosphomevalonate + ADP | cytosol | 2.7.4.2 | bhr:BH0687 | -
rxn00829_c: Atp:(R)-5-Diphosphomevalonate Carboxy-Lyase (Adding Atp; Isopentenyl-Diphosphate-Forming) | 5-diphosphomevalonate + ATP → Isopentenyldiphosphate + ADP + Phosphate + CO2 | cytosol | 4.1.1.33 | bhr:BH0686 | -
rxn09037_c: (2E,6E)-Farnesyl-Diphosphate:Isopentenyl-Diphosphate Farnesyltranstransferase (Adding 5 Isopentenyl Units) | 5 Isopentenyldiphosphate + Farnesyldiphosphate → 5 PPi + Farnesylfarnesylgeraniol + 5 H+ | cytosol | 2.5.1.90 | bhr:BH0314 | -
rxn32376_c: Di-Trans,Poly-Cis-Decaprenyl-Diphosphate:Isopentenyl-Diphosphate | trans,trans,cis-Geranylgeranyl diphosphate + 7 Isopentenyldiphosphate → Bactoprenyl diphosphate + 7 PPi + 7 H+ | cytosol | 2.5.1.31 | bhr:BH0120 | -
rxn19936_c: Isopentenylpyrophosphate Isomerase | Isopentenyldiphosphate ⇌ DMAPP | cytosol | 5.3.3.2 | bhi:L283_03430 | -
rxn37685_c: Hydroxymethylglutaryl-Coa Reductase | Mevalonic acid + 2 NAD + CoA ⇌ HMG-CoA + 2 NADH + 2 H+ | cytosol | 1.1.1.88 | bhi:L283_03435 | -
rxn32619_c: (E)-4-hydroxy-3-methylbut-2-en-1-yl-diphosphate:oxidized ferredoxin | 2-C-methyl-D-erythritol2-4-cyclodiphosphate + 2 Reducedferredoxin + 2 H+ ⇌ 2 Oxidizedferredoxin + H2O + 1-Hydroxy-2-methyl-2-butenyl 4-diphosphate | cytosol | 1.17.7.1 | azz:DEW08_08080 | -
rxn26481_c: (E)-4-hydroxy-3-methylbut-2-en-1-yl diphosphate reductase | 1-Hydroxy-2-methyl-2-butenyl 4-diphosphate + NADH + H+ → H2O + NAD + DMAPP | cytosol | 1.17.1.2 | mthz:MOTHA_c14000 | -
rxn19956_c: (E)-4-hydroxy-3-methylbut-2-en-1-yl diphosphate reductase | NADPH + H+ + 1-Hydroxy-2-methyl-2-butenyl 4-diphosphate → H2O + NADP + Isopentenyldiphosphate | cytosol | 1.17.1.2 | mthz:MOTHA_c14000 | -

Genes: bhr:BH0314, bhr:BH0687, bhr:BH0120, bhr:BH0686, bhi:L283_03435, bhi:L283_03430, mthz:MOTHA_c14000, azz:DEW08_08080